A KEGG organism pathway
Organism: Bacillus cereus FT9 (Prokaryotes > Bacteria > Bacilli > Bacillus)
Projected from a reference pathway through KEGG orthologs, so not all of it need apply to this organism.

Reaction sequence 1 (genes listed for only part of it)
1. 5-Phospho-alpha-D-ribose 1-diphosphate <=> 1-(5-Phospho-D-ribosyl)-ATP. 1-(5-Phospho-D-ribosyl)-ATP + Diphosphate <=> ATP + 5-Phospho-alpha-D-ribose 1-diphosphate (R01071, EC 2.4.2.17). Catalysed by ATP phosphoribosyltransferase: BcrFT9_01190; ATP phosphoribosyltransferase regulatory subunit: BcrFT9_01189.
2. 1-(5-Phospho-D-ribosyl)-ATP => Phosphoribosyl-AMP. 1-(5-Phospho-D-ribosyl)-ATP + H2O <=> Phosphoribosyl-AMP + Diphosphate (R04035, EC 3.6.1.31). Catalysed by phosphoribosyl-ATP pyrophosphohydrolase: BcrFT9_01197.
3. Phosphoribosyl-AMP => 5-(5-Phospho-D-ribosylaminoformimino)-1-(5-phosphoribosyl)-imidazole-4-carboxamide. Phosphoribosyl-AMP + H2O <=> 5-(5-Phospho-D-ribosylaminoformimino)-1-(5-phosphoribosyl)-imidazole-4-carboxamide (R04037, EC 3.5.4.19). Catalysed by phosphoribosyl-AMP cyclohydrolase: BcrFT9_01196.
4. 5-(5-Phospho-D-ribosylaminoformimino)-1-(5-phosphoribosyl)-imidazole-4-carboxamide <=> N-(5'-Phospho-D-1'-ribulosylformimino)-5-amino-1-(5''-phospho-D-ribosyl)-4-imidazolecarboxamide (R04640, EC 5.3.1.16). Catalysed by phosphoribosylformimino-5-aminoimidazole carboxamide ribotide isomerase: BcrFT9_01194.
5. N-(5'-Phospho-D-1'-ribulosylformimino)-5-amino-1-(5''-phospho-D-ribosyl)-4-imidazolecarboxamide => D-erythro-1-(Imidazol-4-yl)glycerol 3-phosphate. N-(5'-Phospho-D-1'-ribulosylformimino)-5-amino-1-(5''-phospho-D-ribosyl)-4-imidazolecarboxamide + L-Glutamine <=> D-erythro-1-(Imidazol-4-yl)glycerol 3-phosphate + 1-(5'-Phosphoribosyl)-5-amino-4-imidazolecarboxamide + L-Glutamate (R04558, EC 4.3.2.10). Catalysed by imidazole glycerol-phosphate synthase subunit HisF: BcrFT9_01195; imidazole glycerol-phosphate synthase subunit HisH: BcrFT9_01193.
6. D-erythro-1-(Imidazol-4-yl)glycerol 3-phosphate => 3-(Imidazol-4-yl)-2-oxopropyl phosphate. D-erythro-1-(Imidazol-4-yl)glycerol 3-phosphate <=> 3-(Imidazol-4-yl)-2-oxopropyl phosphate + H2O (R03457, EC 4.2.1.19). Catalysed by imidazoleglycerol-phosphate dehydratase: BcrFT9_01192.
7. 3-(Imidazol-4-yl)-2-oxopropyl phosphate <=> L-Histidinol phosphate. Reaction R03243. No gene is listed for this step.
8. L-Histidinol phosphate => L-Histidinol. L-Histidinol phosphate + H2O <=> L-Histidinol + Orthophosphate (R03013, EC 3.1.3.15). Catalysed by histidinol-phosphatase (PHP family): BcrFT9_01198.
9. L-Histidinol => L-Histidinal. L-Histidinol + NAD+ <=> L-Histidinal + NADH + H+ (R03012, EC 1.1.1.23). Catalysed by histidinol dehydrogenase: BcrFT9_01191.
10. L-Histidinal => L-Histidine. L-Histidinal + H2O + NAD+ <=> L-Histidine + NADH + H+ (R01163, EC 1.1.1.23). Catalysed by histidinol dehydrogenase: BcrFT9_01191.

Reaction sequence 2 (genes listed for only part of it)
1. L-Histidine => Urocanate. L-Histidine <=> Urocanate + Ammonia (R01168, EC 4.3.1.3). Catalysed by histidine ammonia-lyase: BcrFT9_02798.
2. Urocanate => 4-Imidazolone-5-propanoate. 4-Imidazolone-5-propanoate <=> Urocanate + H2O (R02914, EC 4.2.1.49). Catalysed by urocanate hydratase: BcrFT9_02797.
3. 4-Imidazolone-5-propanoate => N-Formimino-L-glutamate. Reaction R02288. No gene is listed for this step.
4. N-Formimino-L-glutamate => N-Formyl-L-glutamate. Reaction R02286. No gene is listed for this step.
5. N-Formyl-L-glutamate => L-Glutamate. Reaction R00525. No gene is listed for this step.
  Alternative to steps 4-5: N-Formimino-L-glutamate => L-Glutamate. N-Formimino-L-glutamate + H2O <=> L-Glutamate + Formamide (R02285, EC 3.5.3.8). Catalysed by formiminoglutamase: BcrFT9_02796.

Further reactions
  Imidazole-4-acetaldehyde => Imidazole-4-acetate. Imidazole-4-acetaldehyde + NAD+ + H2O <=> Imidazole-4-acetate + NADH + H+ (R04065, EC 1.2.1.3). Catalysed by aldehyde dehydrogenase (NAD+): BcrFT9_02222, BcrFT9_02713.

This pathway is Histidine metabolism - Bacillus cereus FT9.
KEGG pathway bcef00340
Class: Metabolism > Amino acid metabolism
